One subsystem of EMBL GEMs Butyricimonas synergistica DSM 23225, a genome-scale metabolic model of Butyricimonas synergistica DSM 23225: 19 reactions and 21 genes.
The model file names no subsystems; reactions are grouped by the subsystem or pathway that their identifiers have in BiGG, VMH, KEGG or MetaCyc, so a group may be only a fragment of its pathway.

1. Arsenate reductase, EC 1.20.4.1
   Arsenate + 2 Reduced glutathione → Arsenite + Oxidized glutathione + H2O  (cytosol)
   Genes: WP_026207154.1

2. Calcium / sodium antiporter (1:1)
   Calcium [cytosol] + Sodium [periplasm] ⇌ Sodium [cytosol] + Calcium [periplasm]
   Genes: WP_018339065.1

3. Cadmium (+2) transport in via permease (no H+)
   Cadmium [periplasm] → Cadmium [cytosol]

4. Chloride transport out via proton antiport (2:1) (periplasm)
   H+ [cytosol] + 2 Chloride [periplasm] → 2 Chloride [cytosol] + H+ [periplasm]
   Genes: WP_018336705.1

5. Copper transport in via permease (no H+)
   Cu2+ [periplasm] → Cu2+ [cytosol]

6. Iron (II) transport via ABC system (periplasm)
   ATP [cytosol] + H2O [cytosol] + Fe2+ [periplasm] → ADP [cytosol] + Fe2+ [cytosol] + H+ [cytosol] + Phosphate [cytosol]
   Genes: WP_018338649.1

7. Fe-enterobactin transport via ABC system (periplasm), EC 3.6.3.34
   ATP [cytosol] + H2O [cytosol] + Fe-enterobactin [periplasm] → ADP [cytosol] + Fe-enterobactin [cytosol] + H+ [cytosol] + Phosphate [cytosol]

8. Fe-enterobactin reduction (Fe(III)-unloading)
   2 Fe-enterobactin + Reduced FMN → 2 Enterochelin + 2 Fe2+ + FMN + 2 H+  (cytosol)

9. Enterochelin transport (secretion periplasm)
   Enterochelin [periplasm] + H+ [periplasm] → H+ [cytosol] + Enterochelin [extracellular space]
   Genes: WP_018339610.1 or WP_071596007.1

10. Magnesium (Mg+2) ABC transporter (ubtake, periplasm), EC 3.6.3.2
   ATP [cytosol] + H2O [cytosol] + Magnesium [periplasm] → ADP [cytosol] + H+ [cytosol] + Magnesium [cytosol] + Phosphate [cytosol]
   Genes: WP_018338597.1 or WP_026207666.1

11. Sodium transport out via proton antiport (cytoplasm to periplasm)
   Sodium [cytosol] + H+ [periplasm] → H+ [cytosol] + Sodium [periplasm]
   Genes: WP_018339645.1 or WP_026207164.1

12. Ammonia reversible transport (periplasm)
   Ammonium [periplasm] ⇌ Ammonium [cytosol]
   Genes: none (spontaneous)

13. Phosphate reversible transport via symport (periplasm)
   H+ [periplasm] + Phosphate [periplasm] ⇌ H+ [cytosol] + Phosphate [cytosol]
   Genes: WP_018336046.1

14. Phosphate transport via ABC system (uptake, periplasm), EC 3.6.3.27
   ATP [cytosol] + H2O [cytosol] + Phosphate [periplasm] → ADP [cytosol] + H+ [cytosol] + 2 Phosphate [cytosol]
   Genes: WP_018338039.1 and WP_018339607.1 and WP_018339608.1 and WP_018339609.1

15. Sulfate transport in via proton symport (periplasm to cytoplasm)
   H+ [periplasm] + Sulfate [periplasm] → H+ [cytosol] + Sulfate [cytosol]

16. Potassium transport in via proton symport (periplasm)
   H+ [periplasm] + Potassium [periplasm] → H+ [cytosol] + Potassium [cytosol]
   Genes: WP_018338281.1

17. Potassium transport out via proton antiport (periplasm)
   Potassium [cytosol] + H+ [periplasm] → H+ [cytosol] + Potassium [periplasm]
   Genes: WP_018339045.1

18. Zinc (Zn+2) ABC transporter, efflux (periplasm), EC 3.6.3.5
   ATP [cytosol] + H2O [cytosol] + Zinc [cytosol] → ADP [cytosol] + H+ [cytosol] + Phosphate [cytosol] + Zinc [periplasm]
   Genes: WP_018336830.1

19. Zinc (Zn+2) transport via ABC system (periplasm), EC 3.6.3.5
   ATP [cytosol] + H2O [cytosol] + Zinc [periplasm] → ADP [cytosol] + H+ [cytosol] + Phosphate [cytosol] + Zinc [cytosol]
   Genes: WP_018338482.1 and WP_018338483.1 and WP_018338484.1

Genes: WP_026207154.1, WP_018339065.1, WP_018336705.1, WP_018338649.1, WP_018339610.1, WP_071596007.1, WP_018338281.1, WP_018339045.1, WP_018338597.1, WP_026207666.1, WP_018339645.1, WP_026207164.1, WP_018336046.1, WP_018338039.1, WP_018339607.1, WP_018339608.1, WP_018339609.1, WP_018336830.1, WP_018338482.1, WP_018338483.1, WP_018338484.1

Subsystem: Inorganic Ion Transport and Metabolism